E3R11_ (sirno/niche_expansion_data): Aromatic Compound degradation
Organism: an organism or community that the file does not name
4 reactions and 2 genes.
The model file names no subsystems; reactions are grouped by the subsystem or pathway that their identifiers have in BiGG, VMH, KEGG or MetaCyc, so a group may be only a fragment of its pathway.

1. Benzaldehyde dehydrogenase (BZDH), EC 1.2.1.29
   H2O + NAD+ + Benzaldehyde => 2 H+ + NADH + Benzoate  (cytosol)
   Genes: SEED_fig_6666666_304737_peg_3793

2. P-cresol methylhydroxylase (membrane bound, enzyme) (PCMEH2pp)
   H2O + P-Cresol + 2 Periplasmic cytochromes c type oxidized => 2 H+ + 4-Hydroxy-benzyl alcohol + 2 Periplasmic cytochromes c type - reduced  (periplasm)
   Genes: SEED_fig_6666666_304737_peg_1371

3. P-cresol methylhydroxylase / 4-hydroxybenzyl alcohol dehydrogenase(membrane bound, enzyme) (PCMEH3pp)
   Menaquinone 8 [cytosol] + 4-Hydroxy-benzyl alcohol [periplasm] => Menaquinol 8 [cytosol] + 4-Hydroxybenzaldehyde [periplasm]
   Genes: SEED_fig_6666666_304737_peg_1371

4. VNDH 2 (VNDH_2), EC 1.2.1.64
   H2O + NAD+ + 4-Hydroxybenzaldehyde => 4-Hydroxybenzoate + 2 H+ + NADH  (cytosol)
   Genes: SEED_fig_6666666_304737_peg_3793